Methylglyoxal Metabolism in Bacillus massiliosenegalensis JC6
Subsystem of EMBL GEMs Bacillus massiliosenegalensis JC6, a genome-scale metabolic model of Bacillus massiliosenegalensis JC6. It holds 4 reactions and 7 genes.
The model file names no subsystems; reactions are grouped by the subsystem or pathway that their identifiers have in BiGG, VMH, KEGG or MetaCyc, so a group may be only a fragment of its pathway.

1. Methylglyoxal synthase, EC 4.2.3.3
   Dihydroxyacetone phosphate → Methylglyoxal + Phosphate  (cytosol)
   Genes: WP_019155477.1 or WP_019156014.1 (can also be spontaneous)

2. Aldose reductase (methylglyoxal), EC 1.1.1.-
   H+ + Methylglyoxal + NADPH → Acetol + NADP+  (cytosol)
   Genes: WP_019153432.1 or WP_019155390.1

3. Lactoylglutathione lyase, EC 4.4.1.5
   Reduced glutathione + Methylglyoxal → (R)-S-Lactoylglutathione  (cytosol)
   Genes: WP_019156272.1

4. Hydroxyacylglutathione hydrolase, EC 3.1.2.6
   H2O + (R)-S-Lactoylglutathione → Reduced glutathione + H+ + D-Lactate  (cytosol)
   Genes: WP_019154495.1 or WP_019155568.1

Genes: WP_019153432.1, WP_019155390.1, WP_019154495.1, WP_019155568.1, WP_019156272.1, WP_019155477.1, WP_019156014.1